AGORA2 Enterococcus faecalis 599951: Glycolysis/gluconeogenesis
Organism: Enterococcus faecalis 599951
30 reactions and 38 genes.

1. 6-phospho-beta-glucosidase (6PHBG), EC 3.2.1.86
   H2O + Salicin 6-phosphate => 2-(Hydroxymethyl)phenol + D-Glucose 6-phosphate  (cytosol)
   Genes: WM3_RS05825 or WM3_RS12665 or WM3_RS05730 or WM3_RS13505 or WM3_RS05725 or WM3_RS14115

2. alpha-D-Glucose 6-phosphate ketol-isomerase (G6PI), EC 5.3.1.9
   D-Glucose 6-phosphate <=> beta-D-glucose 6-phosphate  (cytosol)
   Genes: WM3_RS13530

3. beta-D-Glucose 6-phosphate ketol-isomerase (G6PI3), EC 5.3.1.9
   beta-D-glucose 6-phosphate <=> D-Fructose 6-phosphate  (cytosol)
   Genes: WM3_RS13530

4. Phosphofructokinase (PFK), EC 2.7.1.11
   ATP + D-Fructose 6-phosphate => ADP + D-Fructose 1,6-bisphosphate + H+  (cytosol)
   Genes: 1169281.3.1516_22.peg

5. Fructose-Bisphosphate Aldolase (FBA), EC 4.1.2.13
   D-Fructose 1,6-bisphosphate <=> Dihydroxyacetone phosphate + Glyceraldehyde 3-phosphate  (cytosol)
   Genes: 1169281.3.1632_5.peg

6. Triose-Phosphate Isomerase (TPI), EC 5.3.1.1
   Dihydroxyacetone phosphate <=> Glyceraldehyde 3-phosphate  (cytosol)
   Genes: 1169281.3.2307_45.peg

7. Glyceraldehyde-3-Phosphate Dehydrogenase (GAPD), EC 1.2.1.12, 1.2.1.59
   Glyceraldehyde 3-phosphate + NAD+ + phosphate <=> 3-Phospho-D-glyceroyl phosphate + H+ + NADH  (cytosol)
   Genes: WM3_RS13730 or WM3_RS15675

8. Phosphoglycerate Kinase (PGK), EC 2.7.2.3
   3-Phospho-D-glycerate + ATP <=> 3-Phospho-D-glyceroyl phosphate + ADP  (cytosol)
   Genes: 1169281.3.2308_30.peg

9. Fructose-Bisphosphatase (FBP), EC 3.1.3.11
   D-Fructose 1,6-bisphosphate + H2O => D-Fructose 6-phosphate + phosphate  (cytosol)
   Genes: 1169281.3.1893_9.peg

10. Glucose-6-Phosphate Isomerase (PGI), EC 5.3.1.9
   D-Glucose 6-phosphate <=> D-Fructose 6-phosphate  (cytosol)
   Genes: 1169281.3.1879_27.peg

11. phosphoglucomutase (PGMT2), EC 5.4.2.2
   beta D-Glucose 1-phosphate <=> beta-D-glucose 6-phosphate  (cytosol)
   Genes: WM3_RS07435 or WM3_RS10895

12. Phosphoglucomutase (PGMT), EC 5.4.2.2, 5.4.2.5, 5.4.2.8
   D-Glucose 1-phosphate <=> D-Glucose 6-phosphate  (cytosol)

13. Salicin 6 phosphate glucohydrolase (6PHBG2), EC 3.2.1.86
   H2O + Salicin 6-phosphate => 2-(Hydroxymethyl)phenol + beta-D-glucose 6-phosphate  (cytosol)
   Genes: WM3_RS13505 or WM3_RS05725 or WM3_RS14115 or WM3_RS05825 or WM3_RS05730 or WM3_RS12665

14. Arbutin 6-phosphate glucohydrolase (AB6PGH), EC 3.2.1.86
   Arbutin 6-phosphate + H2O => D-Glucose 6-phosphate + Hydroquinone  (cytosol)
   Genes: WM3_RS05825 or WM3_RS12665 or WM3_RS05730 or WM3_RS13505 or WM3_RS05725 or WM3_RS14115

15. Arbutin 6-phosphate glucohydrolase (AB6PGH2), EC 3.2.1.86
   Arbutin 6-phosphate + H2O => beta-D-glucose 6-phosphate + Hydroquinone  (cytosol)
   Genes: WM3_RS14115 or WM3_RS13505 or WM3_RS05725 or WM3_RS05730 or WM3_RS12665 or WM3_RS05825

16. Acetyl Coenzyme A Synthetase (ACS), EC 6.2.1.1
   Acetate + ATP + CoA => Acetyl-CoA + AMP + Diphosphate  (cytosol)

17. pyruvate dehydrogenase (dihydrolipoamide) reversible (PDHbr), EC 2.3.1.12
   S-Acetyldihydrolipoamide + CoA <=> Acetyl-CoA + dihydrolipoamide  (cytosol)
   Genes: WM3_RS13230

18. pyruvate dehydrogenase (dihydrolipoamide dehydrogenase) (PDHc), EC 1.8.1.4
   dihydrolipoamide + NAD+ => H+ + lipoamide + NADH  (cytosol)
   Genes: WM3_RS14370 or WM3_RS13235 or WM3_RS08395

19. alcohol dehydrogenase (ethanol) (ALCD2x), EC 1.1.1.1, 1.1.1.71
   Ethanol + NAD+ <=> Acetaldehyde + H+ + NADH  (cytosol)
   Genes: WM3_RS14250 or WM3_RS10620

20. 6-phospho-beta-glucosidase (BGLA1), EC 3.2.1.86
   6-Phospho-beta-D-glucosyl-(1,4)-D-glucose + H2O => D-Glucose 6-phosphate + D-glucose  (cytosol)
   Genes: WM3_RS14115 or WM3_RS05725 or WM3_RS13505 or WM3_RS12665 or WM3_RS05730 or WM3_RS05825

21. aldose 1-epimerase (glucose), reversible (GALM1r), EC 5.1.3.3
   beta D-glucose <=> D-glucose  (cytosol)
   Genes: WM3_RS10890 or WM3_RS11820

22. Hexokinase (D-Glucose:ATP) (HEX1), EC 2.7.1.1, 2.7.1.2
   ATP + D-glucose => ADP + D-Glucose 6-phosphate + H+  (cytosol)
   Genes: WM3_RS19965

23. Enolase (ENO), EC 4.2.1.11
   D-Glycerate 2-phosphate <=> H2O + Phosphoenolpyruvate  (cytosol)
   Genes: 1169281.3.2306_3.peg

24. Pyruvate Kinase (PYK), EC 2.7.1.40
   ADP + H+ + Phosphoenolpyruvate => ATP + Pyruvate  (cytosol)
   Genes: 1169281.3.1517_36.peg

25. L-Lactate Dehydrogenase (LDH_L), EC 1.1.1.27
   L-lactate + NAD+ <=> H+ + NADH + Pyruvate  (cytosol)
   Genes: WM3_RS09315 or WM3_RS05500

26. Pyruvate,phosphate dikinase. (PPDK), EC 2.7.9.1
   ATP + phosphate + Pyruvate => AMP + H+ + Phosphoenolpyruvate + Diphosphate  (cytosol)
   Genes: WM3_RS11525

27. fructose-1-phosphate kinase (FRUK), EC 2.7.1.56
   ATP + D-Fructose 1-phosphate => ADP + D-Fructose 1,6-bisphosphate + H+  (cytosol)
   Genes: (WM3_RS09585 or WM3_RS09740) and (WM3_RS15065 or WM3_RS09585 or WM3_RS08505)

28. ATPD-glucose 6-phosphotransferase (HEXb), EC 2.7.1.1
   ATP + beta D-glucose => ADP + beta-D-glucose 6-phosphate + H+  (cytosol)
   Genes: WM3_RS19965

29. Phosphofructokinase (PFK_2), EC 2.7.1.11
   ATP + D-Tagatose 6-phosphate => ADP + H+ + D-Tagatose 1,6-biphosphate  (cytosol)
   Genes: ((WM3_RS15065 or WM3_RS09585 or WM3_RS08505) and (WM3_RS09740 or WM3_RS09585)) or WM3_RS11630

30. Phosphoglycerate Mutase (PGM), EC 5.4.2.1, 5.4.2.11, 5.4.2.12
   D-Glycerate 2-phosphate <=> 3-Phospho-D-glycerate  (cytosol)
   Genes: 1169281.3.236_33.peg or 1169281.3.985_33.peg